One subsystem of GCF_009874145.1 (pascalaldo/bigg_models_data), a genome-scale metabolic model of an organism or community that the file does not name: 4 reactions and 1 gene.
The model file names no subsystems; reactions are grouped by the subsystem or pathway that their identifiers have in BiGG, VMH, KEGG or MetaCyc, so a group may be only a fragment of its pathway.

1. Acyl-CoA dehydrogenase (butanoyl-CoA), EC 1.3.1.44, 1.3.1.9, 1.3.99.2
   Crotonoyl-CoA + H+ + NADH => Butanoyl-CoA + NAD+  (cytosol)
   Genes: CLOINNGCF_009874145_03090

2. Acyl-CoA dehydrogenase (hexanoyl-CoA), EC 1.3.1.44
   H+ + Trans-Hex-2-enoyl-CoA + NADH <=> Hexanoyl-CoA (n-C6:0CoA) + NAD+  (cytosol)
   Genes: CLOINNGCF_009874145_03090

3. Acyl-CoA dehydrogenase (octanoyl-CoA), EC 1.3.99.3
   NAD+ + Octanoyl-CoA (n-C8:0CoA) <=> H+ + NADH + Trans-Oct-2-enoyl-CoA  (cytosol)
   Genes: CLOINNGCF_009874145_03090

4. Acyl-CoA dehydrogenase (tetradecanoyl-CoA), EC 1.3.99.3
   NAD+ + Tetradecanoyl-CoA (n-C14:0CoA) <=> H+ + NADH + Trans-Tetradec-2-enoyl-CoA  (cytosol)
   Genes: CLOINNGCF_009874145_03090

Subsystem: Fatty Acid Degradation